Pathway: Vitamin B6 metabolism - Kitasatospora sp. CMC57
KEGG pathway kic00750
Organism: Kitasatospora sp. CMC57 (Prokaryotes > Bacteria > Actinomycetota > Kitasatospora)
Genes are placed on KEGG's reference pathway by orthology. The organism may not use every step.
Only part of this genome's gene assignments is listed here.
Class: Metabolism > Metabolism of cofactors and vitamins

Reactions:
  2-Oxo-3-hydroxy-4-phosphobutanoate <=> O-Phospho-4-hydroxy-L-threonine. O-Phospho-4-hydroxy-L-threonine + 2-Oxoglutarate <=> 2-Oxo-3-hydroxy-4-phosphobutanoate + L-Glutamate (R05085, EC 2.6.1.52). Catalysed by phosphoserine aminotransferase: serC (KCMC57_up28630).
  Pyridoxine phosphate => Pyridoxal phosphate. Pyridoxine phosphate + Oxygen <=> Hydrogen peroxide + Pyridoxal phosphate (R00278, EC 1.4.3.5). Catalysed by pyridoxamine 5'-phosphate oxidase: pdxH (KCMC57_up28660).
  D-Ribose 5-phosphate + D-Glyceraldehyde 3-phosphate + L-Glutamine => Pyridoxal phosphate. D-Ribose 5-phosphate + D-Glyceraldehyde 3-phosphate + L-Glutamine <=> Pyridoxal phosphate + L-Glutamate + 3 H2O + Orthophosphate (R10089, EC 4.3.3.6). Catalysed by pyridoxal 5'-phosphate synthase pdxS subunit: pdxS (KCMC57_up08870); pyridoxal 5'-phosphate synthase pdxT subunit: pdxT (KCMC57_up08860).
  Pyridoxine <=> Pyridoxal. Pyridoxine + Oxygen <=> Pyridoxal + Hydrogen peroxide (R01711, EC 1.4.3.5). Catalysed by pyridoxamine 5'-phosphate oxidase: pdxH.
  Pyridoxamine phosphate => Pyridoxal phosphate. Pyridoxamine phosphate + H2O + Oxygen <=> Pyridoxal phosphate + Ammonia + Hydrogen peroxide (R00277, EC 1.4.3.5). Catalysed by pyridoxamine 5'-phosphate oxidase: pdxH.
  Pyridoxamine <=> Pyridoxal. Pyridoxamine + H2O + Oxygen <=> Pyridoxal + Ammonia + Hydrogen peroxide (R01710, EC 1.4.3.5). Catalysed by pyridoxamine 5'-phosphate oxidase: pdxH.

Modules complete in this genome:
  Pyridoxal phosphate biosynthesis, R5P + glyceraldehyde-3P + glutamine => pyridoxal-P (M00916)
